Alanine, aspartate and glutamate metabolism in an organism or community that the file does not name
Subsystem of bin_7_acI-B2 (celawson87/reverseEcology), a genome-scale metabolic model of an organism or community that the file does not name. It holds 10 reactions and 19 genes.
The model file names no subsystems; reactions are grouped by the subsystem or pathway that their identifiers have in BiGG, VMH, KEGG or MetaCyc, so a group may be only a fragment of its pathway.

reaction | equation | compartment | EC | gene rule | PMID
rxn00503_c: L-1-Pyrroline-5-carboxylate:NAD+ oxidoreductase | 2 H2O + NAD + 1-Pyrroline-5-carboxylate <=> NADH + L-Glutamate + H+ | cytosol | 1.5.1.12 | bin_7_acI-B2_CDS_2426 or bin_7_acI-B2_CDS_2616 | -
rxn00187_c: L-Glutamate:ammonia ligase (ADP-forming) | ATP + NH3 + L-Glutamate => ADP + Phosphate + L-Glutamine + H+ | cytosol | 6.3.1.2 | bin_7_acI-B2_CDS_2329 or bin_7_acI-B2_CDS_3987 | -
rxn00085_c: L-Glutamate:NADP+ oxidoreductase (transaminating) | NADP + 2 L-Glutamate <=> NADPH + 2-Oxoglutarate + L-Glutamine + H+ | cytosol | 1.4.1.13 | bin_7_acI-B2_CDS_3639 and bin_7_acI-B2_CDS_3638 | -
rxn00260_c: L-Aspartate:2-oxoglutarate aminotransferase | 2-Oxoglutarate + L-Aspartate <=> L-Glutamate + Oxaloacetate | cytosol | 2.6.1.1 | bin_7_acI-B2_CDS_2266 or bin_7_acI-B2_CDS_3591 | -
rxn00184_c: L-Glutamate:NADP+ oxidoreductase (deaminating) | H2O + NADP + L-Glutamate <=> NADPH + NH3 + 2-Oxoglutarate + H+ | cytosol | 1.4.1.3, 1.4.1.4 | bin_7_acI-B2_CDS_2352 | -
rxn01204_c: 4-Aminobutanoate:2-oxoglutarate aminotransferase | 2-Oxoglutarate + GABA <=> L-Glutamate + 4-Oxobutanoate | cytosol | 2.6.1.19 | bin_7_acI-B2_CDS_2560 or bin_7_acI-B2_CDS_2525 or bin_7_acI-B2_CDS_2010 or bin_7_acI-B2_CDS_2080 or bin_7_acI-B2_CDS_2844 | -
rxn00182_c: L-Glutamate:NAD+ oxidoreductase (deaminating) | H2O + NAD + L-Glutamate <=> NADH + NH3 + 2-Oxoglutarate + H+ | cytosol | 1.4.1.2, 1.4.1.3, 1.4.1.4 | bin_7_acI-B2_CDS_2352 | -
rxn01434_c: L-Citrulline:L-aspartate ligase (AMP-forming) | ATP + L-Aspartate + Citrulline <=> PPi + AMP + L-Argininosuccinate | cytosol | 6.3.4.5 | bin_7_acI-B2_CDS_3209 or bin_7_acI-B2_CDS_2055 | -
rxn00802_c: N-(L-Argininosuccinate) arginie-lyase | L-Argininosuccinate <=> L-Arginine + Fumarate | cytosol | 4.3.2.1 | bin_7_acI-B2_CDS_3690 | -
rxn00278_c: L-Alanine:NAD+ oxidoreductase (deaminating) | H2O + NAD + L-Alanine <=> NADH + NH3 + Pyruvate + H+ | cytosol | 1.4.1.1 | bin_7_acI-B2_CDS_2455 or bin_7_acI-B2_CDS_3849 | -